Path2Models BMID000000141244: Naphthalene degradation
Organism: Salmonella enterica subsp. enterica serovar Typhimurium str. 798
4 reactions and 4 genes.
The model assigns no subsystems; reactions are grouped by the KEGG pathway of their KEGG reaction, so a group may be only a fragment of its pathway. Arrows are two-way because the pipeline did not curate directions.

- H(+) + NADH(2-) + 1-naphthaldehyde <-> (1-naphthyl)methanol + NAD(+) in the intracellular. 1-hydroxymethylnaphthalene:NAD+ oxidoreductase (EC 1.1.1.1), encoded by UMN798_1641 or UMN798_1704 or UMN798_1841.
- H(+) + NADH(2-) + 2-naphthaldehyde <-> (2-naphthyl)methanol + NAD(+) in the intracellular. (2-naphthyl)methanol:NAD+ oxidoreductase (EC 1.1.1.1, 1.1.1.90), encoded by UMN798_1641 or UMN798_1704 or UMN798_1841.
- 2 H(+) + NADH(2-) + salicylate + dioxygen <-> CO(2) + catechol + H2O + NAD(+) in the intracellular. salicylate,NADH:oxygen oxidoreductase (1-hydroxylating, decarboxylating) (EC 1.14.13.1), encoded by MetaCyc_GH9O_839_MONOMER.
- 2 H(+) + NADH(2-) + dioxygen + 4-methylsalicylate <-> CO(2) + H2O + NAD(+) + 4-methylcatechol in the intracellular. salicylate,NADH:oxygen oxidoreductase (1-hydroxylating,decarboxylating) (EC 1.14.13.1), encoded by MetaCyc_GH9O_839_MONOMER.